One subsystem of 971.0 (lanl/friendlyNets), a genome-scale metabolic model of Pseudoselenomonas ruminantium: 13 reactions and 9 genes.
The model file names no subsystems; reactions are grouped by the subsystem or pathway that their identifiers have in BiGG, VMH, KEGG or MetaCyc, so a group may be only a fragment of its pathway.

reaction | equation | compartment | EC | gene rule | PMID
2-amino-4-hydroxy-6-(D-erythro-1,2,3-trihydroxypropyl)-7,8-dihydropteridine glycolaldehyde-lyase | Dihydroneopterin <-> Glycolaldehyde + 6-hydroxymethyl dihydropterin | cytosol | 4.1.2.25 | SFB02425.1 or SFA95748.1 | -
ATP:2-amino-4-hydroxy-6-hydroxymethyl-7,8-dihydropteridine 6'-pyrophosphotransferase | ATP + 6-hydroxymethyl dihydropterin -> AMP + H+ + 2-Amino-4-hydroxy-6-hydroxymethyl-7-8-dihydropteridinediphosphate | cytosol | 2.7.6.3 | SFB02434.1 | -
2-amino-4-hydroxy-6-hydroxymethyl-7,8-dihydropteridine-diphosphate:4-aminobenzoate 2-amino-4-hydroxydihydropteridine-6-methenyltransferase | ABEE + 2-Amino-4-hydroxy-6-hydroxymethyl-7-8-dihydropteridinediphosphate -> PPi + H+ + Dihydropteroate | cytosol | 2.5.1.15 | SFB02434.1 or SFB02414.1 | -
2-amino-4-hydroxy-6-hydroxymethyl-7,8-dihydropteridine:4-aminobenzoate 2-amino-4-hydroxydihydropteridine-6-methenyltransferase | ABEE + 6-hydroxymethyl dihydropterin <-> H2O + Dihydropteroate | cytosol | 2.5.1.15 | SFB02434.1 or SFB02414.1 | -
7,8-dihydropteroate:L-glutamate ligase (ADP-forming) | ATP + L-Glutamate + Dihydropteroate -> Dihydrofolate + ADP + Phosphate + H+ | cytosol | 6.3.2.12, 6.3.2.17 | SFA90505.1 and SFA90505.1 | -
GTP 8,9-hydrolase | H2O + GTP -> Formamidopyrimidine nucleoside triphosphate | cytosol | 3.5.4.16 | SFA69669.1 or SFB02403.1 | -
formamidopyrimidine nucleoside triphosphate amidohydrolase | Formamidopyrimidine nucleoside triphosphate + H2O <-> 2,5-Diaminopyrimidine nucleoside triphosphate + Formate + H+ | cytosol | 3.5.4.16 | SFA69669.1 or SFB02403.1 | -
2,5-Diaminopyrimidine nucleoside triphosphate mutase | 2,5-Diaminopyrimidine nucleoside triphosphate <-> 2,5-Diamino-6-(5'-triphosphoryl-3',4'-trihydroxy-2'-oxopentyl)- amino-4-oxopyrimidine | cytosol | 3.5.4.16 | SFA69669.1 or SFB02403.1 | -
2-Amino-4-hydroxy-6-(erythro-1,2,3-trihydroxypropyl) dihydropteridine triphosphate hydrolase | 2,5-Diamino-6-(5'-triphosphoryl-3',4'-trihydroxy-2'-oxopentyl)- amino-4-oxopyrimidine -> 7,8-Dihydroneopterin 3'-triphosphate + H2O | cytosol | 3.5.4.16 | SFA69669.1 or SFA89049.1 or SFB02403.1 | -
7-aminomethyl-7-carbaguanine:NADP+ oxidoreductase | Base Q + 2 NADP <-> 7-Cyano-7-deazaguanine + 2 NADPH + 3 H+ | cytosol | 1.7.1.13 | SFA83392.1 | -
chorismate:L-glutamine aminotransferase | L-Glutamine + Chorismate -> L-Glutamate + ADC | cytosol | 2.6.1.85 | - | -
Tetrahydrofolate:L-glutamate gamma-ligase (ADP-forming) | ATP + L-Glutamate + Tetrahydrofolate -> THF-L-glutamate + ADP + Phosphate + H+ | cytosol | 6.3.2.17 | SFA90505.1 | -
4-amino-4-deoxychorismate pyruvate-lyase | ADC -> Pyruvate + H+ + ABEE | cytosol | 4.1.3.38 | - | -

Subsystem: Folate biosynthesis